One subsystem of Path2Models BMID000000141959, a genome-scale metabolic model of Hyphomonas neptunium (strain ATCC 15444): 6 reactions and 9 genes.
The model assigns no subsystems; reactions are grouped by the KEGG pathway of their KEGG reaction, so a group may be only a fragment of its pathway. Arrows are two-way because the pipeline did not curate directions.

reaction | equation | compartment | EC | gene rule | PMID
ATP:(R)-glycerate 3-phosphotransferase | H(+) + 3-phospho-D-glycerate + ADP ⇌ D-glycerate + ATP | intracellular | 2.7.1.31 | HNE_2744 | -
D-Glyceraldehyde:NAD+ oxidoreductase | H2O + D-glyceraldehyde + NAD(+) ⇌ 2 H(+) + NADH(2-) + D-glycerate | intracellular | 1.2.1.3 | HNE_3109 | -
acyl-CoA:1-acyl-sn-glycerol-3-phosphate 2-O-acyltransferase | a 1,2-diacylglycerol-3-phosphate + CoA ⇌ 1-acyl-sn-glycerol 3-phosphate + acyl-CoA | intracellular | 2.3.1.51 | HNE_3392 or MetaCyc_GI69_3393_MONOMER | -
acyl-CoA:sn-glycerol-3-phosphate 1-O-acyltransferase | CoA + 1-acyl-sn-glycerol 3-phosphate ⇌ acyl-CoA + sn-glycerol 3-phosphate(2-) | intracellular | 2.3.1.15 | HNE_1161 or HNE_2147 or MetaCyc_GI69_1161_MONOMER | -
ATP:glycerol 3-phosphotransferase | H(+) + sn-glycerol 3-phosphate(2-) + ADP ⇌ ATP + alditol | intracellular | 2.7.1.30 | HNE_1335 or MetaCyc_GI69_1335_MONOMER | -
sn-glycerol-3-phosphate phosphohydrolase | H2O + sn-glycerol 3-phosphate(2-) ⇌ alditol + phosphate | intracellular | 3.1.3.21 | HNE_1335 | -

Genes: HNE_2744, HNE_3392, MetaCyc_GI69_3393_MONOMER, HNE_1161, HNE_2147, MetaCyc_GI69_1161_MONOMER, HNE_1335, MetaCyc_GI69_1335_MONOMER, HNE_3109

Subsystem: Glycerolipid metabolism